Pathway: Microbial metabolism in diverse environments - Agromyces larvae (part 2 of 2)
KEGG pathway alav01120
Organism: Agromyces larvae (Prokaryotes > Bacteria > Actinomycetota > Agromyces)
Projected from a reference pathway through KEGG orthologs, so not all of it need apply to this organism.

Further reactions
* Acetaldehyde <=> Acetate. Acetaldehyde + NAD+ + H2O <=> Acetate + NADH + H+ (R00710, EC 1.2.1.3). Catalysed by aldehyde dehydrogenase (NAD+): MTO99_02390.
* Acetaldehyde <=> Acetate. Acetaldehyde + NADP+ + H2O <=> Acetate + NADPH + H+ (R00711, EC 1.2.1.-). Catalysed by aldehyde dehydrogenase: MTO99_02550.
* Glycolate <=> Glyoxylate. Glycolate + Oxygen <=> Glyoxylate + Hydrogen peroxide (R00475, EC 1.1.3.15). Catalysed by glycolate dehydrogenase FAD-linked subunit: MTO99_02535.
* Glycolate <=> Glyoxylate. Glycolate + Acceptor <=> Glyoxylate + Reduced acceptor (R00476, EC 1.1.99.14). Catalysed by glycolate dehydrogenase FAD-linked subunit: MTO99_02535.
* (S)-Malate <=> Glyoxylate. (S)-Malate + CoA <=> Acetyl-CoA + H2O + Glyoxylate (R00472, EC 2.3.3.9). Catalysed by malate synthase: aceB (MTO99_17530).
* Pyruvate <=> Phosphoenolpyruvate. ATP + Pyruvate <=> ADP + Phosphoenolpyruvate (R00200, EC 2.7.1.40). Catalysed by pyruvate kinase: pyk (MTO99_05290).
* Phosphoenolpyruvate <=> Enolpyruvoyl-2-diphospho-5'-guanosine. Phosphoenolpyruvate + GTP <=> Enolpyruvoyl-2-diphospho-5'-guanosine + Diphosphate (R12646, EC 2.7.7.105). Catalysed by 2-phospho-L-lactate/phosphoenolpyruvate guanylyltransferase: MTO99_13430.
* Enolpyruvoyl-2-diphospho-5'-guanosine + 7,8-Didemethyl-8-hydroxy-5-deazariboflavin <=> Dehydro coenzyme F420-0. Enolpyruvoyl-2-diphospho-5'-guanosine + 7,8-Didemethyl-8-hydroxy-5-deazariboflavin <=> GMP + Dehydro coenzyme F420-0 (R12648, EC 2.7.8.28). Catalysed by LPPG:FO 2-phospho-L-lactate transferase: cofD.
* Dehydro coenzyme F420-0 <=> Coenzyme F420-0. Coenzyme F420-0 + FMN <=> Dehydro coenzyme F420-0 + Reduced FMN (R12720, EC 1.3.8.17). Catalysed by dehydro coenzyme F420 reductase / coenzyme F420-0:L-glutamate ligase / coenzyme F420-1:gamma-L-glutamate ligase: MTO99_13440.
* Pyruvate <=> Acetyl-CoA. Pyruvate + CoA + NAD+ <=> Acetyl-CoA + CO2 + NADH + H+ (R00209, EC 1.2.1.104). Catalysed by pyruvate dehydrogenase E1 component: aceE (MTO99_04320); dihydrolipoyl dehydrogenase: lpdA (MTO99_04415), lpdA (MTO99_12895); pyruvate dehydrogenase E2 component (dihydrolipoyllysine-residue acetyltransferase): sucB (MTO99_04410).
* Pyruvate <=> Acetyl-CoA. Acetyl-CoA + Formate <=> CoA + Pyruvate (R00212, EC 2.3.1.54). Catalysed by formate C-acetyltransferase: pflB (MTO99_02590).
* Pyruvate + Succinate semialdehyde <=> 2,4-Dihydroxyhept-2-enedioate. Succinate semialdehyde + Pyruvate <=> 2,4-Dihydroxyhept-2-enedioate (R01647, EC 4.1.2.52). Catalysed by 4-hydroxy-2-oxoheptanedioate aldolase: MTO99_00810, MTO99_08385.
* Succinate semialdehyde <=> Succinate. Succinate semialdehyde + NAD+ + H2O <=> Succinate + NADH + H+ (R00713, EC 1.2.1.16). Catalysed by succinate-semialdehyde dehydrogenase / glutarate-semialdehyde dehydrogenase: MTO99_07680, MTO99_17220, MTO99_17440.
* Succinate semialdehyde <=> Succinate. Succinate semialdehyde + NADP+ + H2O <=> Succinate + NADPH + H+ (R00714, EC 1.2.1.16, 1.2.1.79). Catalysed by succinate-semialdehyde dehydrogenase / glutarate-semialdehyde dehydrogenase: MTO99_07680, MTO99_17220, MTO99_17440.
* (S)-3-Hydroxybutanoyl-CoA <=> Acetoacetyl-CoA. (S)-3-Hydroxybutanoyl-CoA + NADP+ <=> Acetoacetyl-CoA + NADPH + H+ (R01976, EC 1.1.1.157). Catalysed by 3-hydroxybutyryl-CoA dehydrogenase: MTO99_12035, MTO99_14865.
* Oxaloacetate <=> Phosphoenolpyruvate. GTP + Oxaloacetate <=> GDP + Phosphoenolpyruvate + CO2 (R00431, EC 4.1.1.32). Catalysed by phosphoenolpyruvate carboxykinase (GTP): MTO99_01085.
* Oxaloacetate <=> Phosphoenolpyruvate. ITP + Oxaloacetate <=> IDP + Phosphoenolpyruvate + CO2 (R00726, EC 4.1.1.32). Catalysed by phosphoenolpyruvate carboxykinase (GTP): MTO99_01085.
* Adipate semialdehyde <=> Adipate. Adipate semialdehyde + NADP+ + H2O <=> Adipate + NADPH + H+ (R05099, EC 1.2.1.4). Catalysed by NADP-dependent aldehyde dehydrogenase: MTO99_18995.
* L-Glutamate <=> L-Glutamine. 2 L-Glutamate + NADP+ <=> L-Glutamine + 2-Oxoglutarate + NADPH + H+ (R00114, EC 1.4.1.13). Catalysed by glutamate synthase (NADPH) large chain: gltB; glutamate synthase (NADPH) small chain: MTO99_05295.
* 2-Oxoglutarate <=> Succinyl-CoA. 2-Oxoglutarate + CoA + NAD+ <=> Succinyl-CoA + CO2 + NADH + H+ (R08549, EC 1.2.1.105). Catalysed by dihydrolipoyl dehydrogenase: lpdA; multifunctional 2-oxoglutarate metabolism enzyme: MTO99_01785.
* L-Glutamate <=> 4-Aminobutanoate. L-Glutamate <=> 4-Aminobutanoate + CO2 (R00261, EC 4.1.1.15). Catalysed by glutamate decarboxylase: MTO99_14230.
* 4-Aminobutanoate <=> Succinate semialdehyde. 4-Aminobutanoate + 2-Oxoglutarate <=> Succinate semialdehyde + L-Glutamate (R01648, EC 2.6.1.19). Catalysed by 4-aminobutyrate aminotransferase / (S)-3-amino-2-methylpropionate transaminase / 5-aminovalerate transaminase: gabT.
* L-Glutamate <=> L-Glutamyl-tRNA(Glu). tRNA(Glu) + L-Glutamate + ATP <=> L-Glutamyl-tRNA(Glu) + Diphosphate + AMP (R05578, EC 6.1.1.17). Catalysed by glutamyl-tRNA synthetase: gltX (MTO99_06650).
* L-Glutamyl-tRNA(Glu) <=> (S)-4-Amino-5-oxopentanoate. L-Glutamyl-tRNA(Glu) + NADPH + H+ <=> (S)-4-Amino-5-oxopentanoate + tRNA(Glu) + NADP+ (R04109, EC 1.2.1.70). Catalysed by glutamyl-tRNA reductase: MTO99_15480.
* (S)-4-Amino-5-oxopentanoate <=> 5-Aminolevulinate. 5-Aminolevulinate <=> (S)-4-Amino-5-oxopentanoate (R02272, EC 5.4.3.8). Catalysed by glutamate-1-semialdehyde 2,1-aminomutase: hemL (MTO99_15580).
* 5-Aminolevulinate <=> Porphobilinogen. 2 5-Aminolevulinate <=> Porphobilinogen + 2 H2O (R00036, EC 4.2.1.24). Catalysed by porphobilinogen synthase: hemB (MTO99_15575).
* Porphobilinogen <=> Hydroxymethylbilane. 4 Porphobilinogen + H2O <=> Hydroxymethylbilane + 4 Ammonia (R00084, EC 2.5.1.61). Catalysed by hydroxymethylbilane synthase: hemC (MTO99_15565).
* Hydroxymethylbilane <=> Uroporphyrinogen III. Hydroxymethylbilane <=> Uroporphyrinogen III + H2O (R03165, EC 4.2.1.75). Catalysed by uroporphyrinogen-III synthase: MTO99_06290.
* Uroporphyrinogen III <=> Precorrin 2. 2 S-Adenosyl-L-methionine + Uroporphyrinogen III <=> 2 S-Adenosyl-L-homocysteine + Precorrin 2 (R03194, EC 2.1.1.107). Catalysed by uroporphyrin-III C-methyltransferase / precorrin-2 dehydrogenase / sirohydrochlorin ferrochelatase: cobA (MTO99_06285); uroporphyrin-III C-methyltransferase: cobA (MTO99_13925).
* Precorrin 2 <=> Sirohydrochlorin. Precorrin 2 + NAD+ <=> Sirohydrochlorin + NADH + H+ (R03947, EC 1.3.1.76). Catalysed by uroporphyrin-III C-methyltransferase / precorrin-2 dehydrogenase / sirohydrochlorin ferrochelatase: cobA.
* Isocitrate <=> Glyoxylate. Isocitrate <=> Succinate + Glyoxylate (R00479, EC 4.1.3.1). Catalysed by isocitrate/methylisocitrate lyase: aceA.
* 3-Phospho-D-glycerate <=> 3-Phosphonooxypyruvate. 3-Phospho-D-glycerate + NAD+ <=> 3-Phosphonooxypyruvate + NADH + H+ (R01513, EC 1.1.1.95). Catalysed by D-3-phosphoglycerate dehydrogenase / 2-oxoglutarate reductase: serA (MTO99_06685).
* D-Fructose 6-phosphate <=> D-Erythrose 4-phosphate. D-Fructose 6-phosphate + Orthophosphate <=> Acetyl phosphate + D-Erythrose 4-phosphate + H2O (R00761, EC 4.1.2.22). Catalysed by xylulose-5-phosphate/fructose-6-phosphate phosphoketolase: MTO99_11355.
* D-Fructose 6-phosphate <=> D-Fructose 1,6-bisphosphate. Diphosphate + D-Fructose 6-phosphate <=> Orthophosphate + D-Fructose 1,6-bisphosphate (R00764, EC 2.7.1.90). Catalysed by ATP-dependent phosphofructokinase / diphosphate-dependent phosphofructokinase: MTO99_02430.
* D-Ribose 5-phosphate <=> 5-Phospho-alpha-D-ribose 1-diphosphate. ATP + D-Ribose 5-phosphate <=> AMP + 5-Phospho-alpha-D-ribose 1-diphosphate (R01049, EC 2.7.6.1). Catalysed by ribose-phosphate pyrophosphokinase: MTO99_08495.
* L-Serine <=> O-Acetyl-L-serine. L-Serine + Acetyl-CoA <=> O-Acetyl-L-serine + CoA (R00586, EC 2.3.1.30). Catalysed by serine O-acetyltransferase: cysE (MTO99_02035).
* Hydrogen sulfide + O-Acetyl-L-serine <=> Acetate + L-Cysteine. O-Acetyl-L-serine + Hydrogen sulfide <=> L-Cysteine + Acetate (R00897, EC 2.5.1.47). Catalysed by cysteine synthase: cysK (MTO99_02040).
* L-Serine <=> 5,10-Methylenetetrahydromethanopterin. L-Serine + 5,6,7,8-Tetrahydromethanopterin <=> 5,10-Methylenetetrahydromethanopterin + Glycine + H2O (R09099, EC 2.1.2.1). Catalysed by glycine hydroxymethyltransferase: MTO99_09900.
* 2-Phospho-D-glycerate <=> 3-Phospho-D-glycerate (R01518, EC 5.4.2.11). Catalysed by 2,3-bisphosphoglycerate-dependent phosphoglycerate mutase: MTO99_09735.
* alpha-D-Glucose 6-phosphate <=> beta-D-Fructose 6-phosphate (R02740, EC 5.3.1.9). Catalysed by glucose-6-phosphate isomerase: MTO99_05175.
* Phenol <=> Catechol. Phenol + Oxygen + NADPH + H+ <=> Catechol + NADP+ + H2O (R00815, EC 1.14.13.7). Catalysed by phenol 2-monooxygenase (NADPH): MTO99_18300.
* 2,3-Dihydroxytoluene <=> 2-Hydroxy-6-keto-2,4-heptadienoate. 2,3-Dihydroxytoluene + Oxygen <=> 2-Hydroxy-6-keto-2,4-heptadienoate (R04089, EC 1.13.11.2). Catalysed by catechol 2,3-dioxygenase: MTO99_12555.
* 3-Cresol <=> 2,3-Dihydroxytoluene. 3-Cresol + Oxygen + NADPH + H+ <=> 2,3-Dihydroxytoluene + NADP+ + H2O (R03566, EC 1.14.13.7). Catalysed by phenol 2-monooxygenase (NADPH): MTO99_18300.
* D-Gluconic acid <=> 6-Phospho-D-gluconate. ATP + D-Gluconic acid <=> ADP + 6-Phospho-D-gluconate (R01737, EC 2.7.1.12). Catalysed by gluconokinase: MTO99_08315.
* L-Aspartate 4-semialdehyde <=> (2S,4S)-4-Hydroxy-2,3,4,5-tetrahydrodipicolinate. L-Aspartate 4-semialdehyde + Pyruvate <=> (2S,4S)-4-Hydroxy-2,3,4,5-tetrahydrodipicolinate + H2O (R10147, EC 4.3.3.7). Catalysed by 4-hydroxy-tetrahydrodipicolinate synthase: dapA (MTO99_02855).
* 2-Oxohept-3-enedioate <=> 2,4-Dihydroxyhept-2-enedioate. 2-Oxohept-3-enedioate + H2O <=> 2,4-Dihydroxyhept-2-enedioate (R04132, EC 4.2.1.-). Catalysed by 2-oxo-hept-3-ene-1,7-dioate hydratase: hpaH (MTO99_00815).
* 3-Hydroxypimeloyl-CoA <=> 3-Oxopimeloyl-CoA. 3-Hydroxypimeloyl-CoA + NAD+ <=> 3-Oxopimeloyl-CoA + NADH + H+ (R05305, EC 1.1.1.35). Catalysed by 3-hydroxyacyl-CoA dehydrogenase / enoyl-CoA hydratase / 3-hydroxybutyryl-CoA epimerase: MTO99_12790.
* 3-Oxopimeloyl-CoA <=> Glutaryl-CoA. 3-Oxopimeloyl-CoA + CoA <=> Glutaryl-CoA + Acetyl-CoA (R05586, EC 2.3.1.16). Catalysed by acetyl-CoA acyltransferase: MTO99_01060, MTO99_05695.
* Ammonia <=> L-Glutamine. ATP + L-Glutamate + Ammonia <=> ADP + Orthophosphate + L-Glutamine (R00253, EC 6.3.1.2). Catalysed by glutamine synthetase: MTO99_04370, glnA (MTO99_04380).
* Acrylic acid <=> Acrylamide. Acrylic acid + Ammonia <=> Acrylamide + H2O (R05551, EC 3.5.1.4). Catalysed by amidase: MTO99_01905.
* O-Succinyl-L-homoserine + Hydrogen sulfide <=> L-Homocysteine + Succinate (R01288, EC 2.5.1.48). Catalysed by cystathionine gamma-synthase: MTO99_17865, MTO99_18885.
* Thiosulfate <=> Sulfite. Thiosulfate + Cyanide ion <=> Sulfite + Thiocyanate (R01931, EC 2.8.1.1). Catalysed by thiosulfate/3-mercaptopyruvate sulfurtransferase: MTO99_05670, MTO99_08700, MTO99_11090.
* D-Glucose 1-phosphate <=> UDP-glucose. UTP + D-Glucose 1-phosphate <=> Diphosphate + UDP-glucose (R00289, EC 2.7.7.9). Catalysed by UTP--glucose-1-phosphate uridylyltransferase: galU (MTO99_08900).
* UDP-glucose <=> UDP-glucuronate. UDP-glucose + H2O + 2 NAD+ <=> UDP-glucuronate + 2 NADH + 2 H+ (R00286, EC 1.1.1.22). Catalysed by UDPglucose 6-dehydrogenase: MTO99_00665, MTO99_00680.
* O-Phospho-L-serine <=> L-Serine. O-Phospho-L-serine + H2O <=> L-Serine + Orthophosphate (R00582, EC 3.1.3.3). Catalysed by phosphoserine phosphatase: serB (MTO99_04895).
* Ethanol <=> Acetaldehyde. Ethanol + NAD+ <=> Acetaldehyde + NADH + H+ (R00754, EC 1.1.1.1). Catalysed by alcohol dehydrogenase, propanol-preferring: adhP (MTO99_12740), MTO99_18175.
* D-Fructose 1-phosphate <=> Glycerone phosphate. D-Fructose 1-phosphate <=> Glycerone phosphate + D-Glyceraldehyde (R02568, EC 4.1.2.13). Catalysed by fructose-bisphosphate aldolase, class II: fbaA.
* alpha-D-Glucose <=> beta-D-Glucose (R01602, EC 5.1.3.3). Catalysed by aldose 1-epimerase: MTO99_09845.
* D-Glucono-1,5-lactone <=> D-Gluconic acid. D-Glucono-1,5-lactone + H2O <=> D-Gluconic acid (R01519, EC 3.1.1.17). Catalysed by gluconolactonase: MTO99_08380.
* beta-D-Glucose <=> beta-D-Glucose 6-phosphate. ATP + beta-D-Glucose <=> ADP + beta-D-Glucose 6-phosphate (R01600, EC 2.7.1.2). Catalysed by glucokinase: MTO99_02375, MTO99_03475, MTO99_09950.
* beta-D-Glucose <=> beta-D-Glucose 6-phosphate. Polyphosphate + beta-D-Glucose <=> Polyphosphate + beta-D-Glucose 6-phosphate (R02187, EC 2.7.1.63). Catalysed by polyphosphate glucokinase: MTO99_04355.
* alpha-D-Glucose <=> alpha-D-Glucose 6-phosphate. ATP + alpha-D-Glucose <=> ADP + alpha-D-Glucose 6-phosphate (R01786, EC 2.7.1.2). Catalysed by glucokinase: MTO99_02375, MTO99_03475, MTO99_09950.
* alpha-D-Glucose <=> alpha-D-Glucose 6-phosphate. Polyphosphate + alpha-D-Glucose <=> Polyphosphate + alpha-D-Glucose 6-phosphate (R02189, EC 2.7.1.63). Catalysed by polyphosphate glucokinase: MTO99_04355.
* D-Glucose 1-phosphate <=> alpha-D-Glucose 6-phosphate (R00959, EC 5.4.2.2). Catalysed by phosphoglucomutase: pgm (MTO99_16220).
* 2,4,6/3,5-Pentahydroxycyclohexanone <=> 3D-3,5/4-Trihydroxycyclohexane-1,2-dione. 2,4,6/3,5-Pentahydroxycyclohexanone <=> 3D-3,5/4-Trihydroxycyclohexane-1,2-dione + H2O (R02782, EC 4.2.1.44). Catalysed by inosose dehydratase: MTO99_15220.
* 3D-3,5/4-Trihydroxycyclohexane-1,2-dione <=> 5-Deoxy-D-glucuronate. 3D-3,5/4-Trihydroxycyclohexane-1,2-dione + H2O <=> 5-Deoxy-D-glucuronate (R08603, EC 3.7.1.22). Catalysed by 3D-(3,5/4)-trihydroxycyclohexane-1,2-dione acylhydrolase (decyclizing): iolD (MTO99_15270).
* 2-Deoxy-5-keto-D-gluconic acid <=> 2-Deoxy-5-keto-D-gluconic acid 6-phosphate. 2-Deoxy-5-keto-D-gluconic acid + ATP <=> 2-Deoxy-5-keto-D-gluconic acid 6-phosphate + ADP (R05661, EC 2.7.1.92). Catalysed by 5-dehydro-2-deoxygluconokinase: iolC (MTO99_15285).
* Benzoyl phosphate <=> Benzoate. Benzoyl phosphate + H2O <=> Benzoate + Orthophosphate (R01421, EC 3.6.1.7). Catalysed by acylphosphatase: MTO99_17420, MTO99_17435.
* D-Glucuronate <=> D-Fructuronate (R01482, EC 5.3.1.12). Catalysed by glucuronate isomerase: uxaC.
* Pyridoxine <=> Pyridoxal. Pyridoxine + NADP+ <=> Pyridoxal + NADPH + H+ (R01708, EC 1.1.1.65). Catalysed by pyridoxine 4-dehydrogenase: MTO99_01930.
* L-Homoserine <=> O-Phospho-L-homoserine. ATP + L-Homoserine <=> ADP + O-Phospho-L-homoserine (R01771, EC 2.7.1.39). Catalysed by homoserine kinase: thrB (MTO99_02015).
* O-Phospho-L-homoserine <=> L-Threonine. O-Phospho-L-homoserine + H2O <=> L-Threonine + Orthophosphate (R01466, EC 4.2.3.1). Catalysed by threonine synthase: thrC (MTO99_02010).
* L-Threonine <=> Glycine. L-Threonine <=> Glycine + Acetaldehyde (R00751, EC 4.1.2.48). Catalysed by threonine aldolase: MTO99_13630.
* L-Homoserine <=> L-Aspartate 4-semialdehyde. L-Homoserine + NAD+ <=> L-Aspartate 4-semialdehyde + NADH + H+ (R01773, EC 1.1.1.3). Catalysed by homoserine dehydrogenase: MTO99_02005.
* L-Homoserine <=> L-Aspartate 4-semialdehyde. L-Homoserine + NADP+ <=> L-Aspartate 4-semialdehyde + NADPH + H+ (R01775, EC 1.1.1.3). Catalysed by homoserine dehydrogenase: MTO99_02005.
* L-Homoserine <=> O-Succinyl-L-homoserine. Succinyl-CoA + L-Homoserine <=> CoA + O-Succinyl-L-homoserine (R01777, EC 2.3.1.46). Catalysed by homoserine O-acetyltransferase/O-succinyltransferase: MTO99_01870.
* L-Rhamnose <=> L-Rhamnulose (R02437, EC 5.3.1.14). Catalysed by L-rhamnose isomerase / sugar isomerase: rhaI (MTO99_16070).
* L-Rhamnulose <=> L-Rhamnulose 1-phosphate. ATP + L-Rhamnulose <=> ADP + L-Rhamnulose 1-phosphate (R03014, EC 2.7.1.5). Catalysed by rhamnulokinase: MTO99_16060.
* (S)-Lactate <=> Pyruvate. (S)-Lactate + NAD+ <=> Pyruvate + NADH + H+ (R00703, EC 1.1.1.27). Catalysed by L-lactate dehydrogenase: MTO99_10150.
* D-Mannonate <=> D-Fructuronate. D-Mannonate + NAD+ <=> D-Fructuronate + NADH + H+ (R02454, EC 1.1.1.57). Catalysed by fructuronate reductase: MTO99_08320, MTO99_14940.
* (4R,7R)-4-Isopropenyl-7-methyl-2-oxo-oxepanone <=> (3R)-6-Hydroxy-3-isopropenyl-heptanoate. (4R,7R)-4-Isopropenyl-7-methyl-2-oxo-oxepanone + H2O <=> (3R)-6-Hydroxy-3-isopropenyl-heptanoate (R06390, EC 3.1.1.83). Catalysed by epsilon-lactone hydrolase: MTO99_02470.
* epsilon-Caprolactone <=> 6-Hydroxyhexanoic acid. epsilon-Caprolactone + H2O <=> 6-Hydroxyhexanoic acid (R03751, EC 3.1.1.17, 3.1.1.83). Catalysed by gluconolactonase: MTO99_08380; epsilon-lactone hydrolase: MTO99_02470.
* N-Succinyl-LL-2,6-diaminoheptanedioate <=> LL-2,6-Diaminoheptanedioate. N-Succinyl-LL-2,6-diaminoheptanedioate + H2O <=> Succinate + LL-2,6-Diaminoheptanedioate (R02734, EC 3.5.1.18). Catalysed by succinyl-diaminopimelate desuccinylase: dapE (MTO99_07705).
* LL-2,6-Diaminoheptanedioate <=> meso-2,6-Diaminoheptanedioate (R02735, EC 5.1.1.7). Catalysed by diaminopimelate epimerase: dapF (MTO99_02940).
* meso-2,6-Diaminoheptanedioate <=> L-Lysine. meso-2,6-Diaminoheptanedioate <=> L-Lysine + CO2 (R00451, EC 4.1.1.20). Catalysed by diaminopimelate decarboxylase: lysA (MTO99_02000).
* D-Allose 6-phosphate <=> D-Allulose 6-phosphate (R09030, EC 5.3.1.6). Catalysed by ribose 5-phosphate isomerase B: MTO99_05920.
* 7-Methyl-3-oxo-6-octenoyl-CoA <=> 5-Methylhex-4-enoyl-CoA + Acetyl-CoA. 7-Methyl-3-oxo-6-octenoyl-CoA + CoA <=> 5-Methylhex-4-enoyl-CoA + Acetyl-CoA (R08091, EC 2.3.1.16). Catalysed by acetyl-CoA acyltransferase: MTO99_01060, MTO99_05695.
* (2E)-5-Methylhexa-2,4-dienoyl-CoA <=> 3-Hydroxy-5-methylhex-4-enoyl-CoA. (2E)-5-Methylhexa-2,4-dienoyl-CoA + H2O <=> 3-Hydroxy-5-methylhex-4-enoyl-CoA (R08093, EC 4.2.1.17). Catalysed by 3-hydroxyacyl-CoA dehydrogenase / enoyl-CoA hydratase / 3-hydroxybutyryl-CoA epimerase: MTO99_12790.
* 3-Hydroxy-5-methylhex-4-enoyl-CoA <=> 5-Methyl-3-oxo-4-hexenoyl-CoA. 3-Hydroxy-5-methylhex-4-enoyl-CoA + NAD+ <=> 5-Methyl-3-oxo-4-hexenoyl-CoA + NADH + H+ (R08094, EC 1.1.1.35). Catalysed by 3-hydroxyacyl-CoA dehydrogenase / enoyl-CoA hydratase / 3-hydroxybutyryl-CoA epimerase: MTO99_12790.
* 5-Methyl-3-oxo-4-hexenoyl-CoA <=> 3-Methylcrotonyl-CoA. 5-Methyl-3-oxo-4-hexenoyl-CoA + CoA <=> 3-Methylcrotonyl-CoA + Acetyl-CoA (R08095, EC 2.3.1.16). Catalysed by acetyl-CoA acyltransferase: MTO99_01060, MTO99_05695.
* O-Phospho-L-serine <=> 3-Phosphonooxypyruvate. O-Phospho-L-serine + 2-Oxoglutarate <=> 3-Phosphonooxypyruvate + L-Glutamate (R04173, EC 2.6.1.52). Catalysed by phosphoserine aminotransferase: serC (MTO99_08995).
* 2,3,4,5-Tetrahydrodipicolinate <=> (2S,4S)-4-Hydroxy-2,3,4,5-tetrahydrodipicolinate. 2,3,4,5-Tetrahydrodipicolinate + NAD+ + H2O <=> (2S,4S)-4-Hydroxy-2,3,4,5-tetrahydrodipicolinate + NADH + H+ (R04198, EC 1.17.1.8). Catalysed by 4-hydroxy-tetrahydrodipicolinate reductase: dapB (MTO99_02810).
* 2,3,4,5-Tetrahydrodipicolinate <=> (2S,4S)-4-Hydroxy-2,3,4,5-tetrahydrodipicolinate. 2,3,4,5-Tetrahydrodipicolinate + NADP+ + H2O <=> (2S,4S)-4-Hydroxy-2,3,4,5-tetrahydrodipicolinate + NADPH + H+ (R04199, EC 1.17.1.8). Catalysed by 4-hydroxy-tetrahydrodipicolinate reductase: dapB.
* 2,3,4,5-Tetrahydrodipicolinate <=> N-Succinyl-2-L-amino-6-oxoheptanedioate. Succinyl-CoA + 2,3,4,5-Tetrahydrodipicolinate + H2O <=> CoA + N-Succinyl-2-L-amino-6-oxoheptanedioate (R04365, EC 2.3.1.117). Catalysed by 2,3,4,5-tetrahydropyridine-2,6-dicarboxylate N-succinyltransferase: dapD (MTO99_07725).
* N-Succinyl-LL-2,6-diaminoheptanedioate <=> N-Succinyl-2-L-amino-6-oxoheptanedioate. N-Succinyl-LL-2,6-diaminoheptanedioate + 2-Oxoglutarate <=> N-Succinyl-2-L-amino-6-oxoheptanedioate + L-Glutamate (R04475, EC 2.6.1.17). Catalysed by acetylornithine/N-succinyldiaminopimelate aminotransferase: MTO99_03095; N-succinyldiaminopimelate aminotransferase: MTO99_07385.
* 3-Sulfocatechol <=> 2-Hydroxymuconate. 3-Sulfocatechol + Oxygen + H2O <=> 2-Hydroxymuconate + Sulfite (R07795, EC 1.13.11.2). Catalysed by catechol 2,3-dioxygenase: MTO99_12555.
* Chloroacetaldehyde <=> Chloroacetic acid. Chloroacetaldehyde + NAD+ + H2O <=> Chloroacetic acid + NADH + H+ (R05286, EC 1.2.1.3). Catalysed by aldehyde dehydrogenase (NAD+): MTO99_02390.
* trans-3-Chloro-2-propene-1-ol <=> trans-3-Chloroallyl aldehyde. trans-3-Chloro-2-propene-1-ol + NAD+ <=> trans-3-Chloroallyl aldehyde + NADH + H+ (R05233, EC 1.1.1.1). Catalysed by alcohol dehydrogenase, propanol-preferring: adhP, MTO99_18175.
* trans-3-Chloroallyl aldehyde <=> trans-3-Chloroacrylic acid. trans-3-Chloroallyl aldehyde + H2O <=> trans-3-Chloroacrylic acid + 2 H+ (R05237, EC 1.2.1.3). Catalysed by aldehyde dehydrogenase (NAD+): MTO99_02390.
* cis-3-Chloro-2-propene-1-ol <=> cis-3-Chloroallyl aldehyde. cis-3-Chloro-2-propene-1-ol + NAD+ <=> cis-3-Chloroallyl aldehyde + NADH + H+ (R05234, EC 1.1.1.1). Catalysed by alcohol dehydrogenase, propanol-preferring: adhP, MTO99_18175.
* cis-3-Chloroallyl aldehyde <=> cis-3-Chloroacrylic acid. cis-3-Chloroallyl aldehyde + H2O <=> cis-3-Chloroacrylic acid + 2 H+ (R05238, EC 1.2.1.3). Catalysed by aldehyde dehydrogenase (NAD+): MTO99_02390.
* 3-Vinylcatechol <=> 2-Hydroxy-6-oxoocta-2,4,7-trienoate. 3-Vinylcatechol + Oxygen <=> 2-Hydroxy-6-oxoocta-2,4,7-trienoate (R05404, EC 1.13.11.2). Catalysed by catechol 2,3-dioxygenase: MTO99_12555.
* Benzoylacetyl-CoA <=> Benzoyl-CoA. Benzoylacetyl-CoA + CoA <=> Benzoyl-CoA + Acetyl-CoA (R05506, EC 2.3.1.16). Catalysed by acetyl-CoA acyltransferase: MTO99_01060, MTO99_05695.
* Phenylpropanoate <=> cis-3-(Carboxy-ethyl)-3,5-cyclo-hexadiene-1,2-diol. Phenylpropanoate + Oxygen + NADH + H+ <=> cis-3-(Carboxy-ethyl)-3,5-cyclo-hexadiene-1,2-diol + NAD+ (R06782, EC 1.14.12.19). Catalysed by 3-phenylpropionate/trans-cinnamate dioxygenase ferredoxin reductase component: MTO99_09040; 3-phenylpropionate/trans-cinnamate dioxygenase ferredoxin component: MTO99_05140.
* 4-Chlorocatechol <=> 5-Chloro-2-hydroxymuconic semialdehyde. 4-Chlorocatechol + Oxygen <=> 5-Chloro-2-hydroxymuconic semialdehyde (R05406, EC 1.13.11.2). Catalysed by catechol 2,3-dioxygenase: MTO99_12555.
* D-Mannonate <=> 2-Dehydro-3-deoxy-D-gluconate. D-Mannonate <=> 2-Dehydro-3-deoxy-D-gluconate + H2O (R05606, EC 4.2.1.8). Catalysed by mannonate dehydratase: MTO99_08310.
* (4S,7R)-4-Isopropenyl-7-methyl-2-oxo-oxepanone <=> (3S)-6-Hydroxy-3-isopropenyl-heptanoate. (4S,7R)-4-Isopropenyl-7-methyl-2-oxo-oxepanone + H2O <=> (3S)-6-Hydroxy-3-isopropenyl-heptanoate (R06392, EC 3.1.1.83). Catalysed by epsilon-lactone hydrolase: MTO99_02470.
* 1-Hydroxymethylnaphthalene <=> 1-Naphthaldehyde. 1-Hydroxymethylnaphthalene + NAD+ <=> 1-Naphthaldehyde + NADH + H+ (R06917, EC 1.1.1.1). Catalysed by alcohol dehydrogenase, propanol-preferring: adhP, MTO99_18175.
* (2-Naphthyl)methanol <=> 2-Naphthaldehyde. (2-Naphthyl)methanol + NAD+ <=> 2-Naphthaldehyde + NADH + H+ (R06927, EC 1.1.1.1). Catalysed by alcohol dehydrogenase, propanol-preferring: adhP, MTO99_18175.
* 2-Phenylacetamide <=> Phenylacetic acid. 2-Phenylacetamide + H2O <=> Phenylacetic acid + Ammonia (R02540, EC 3.5.1.4). Catalysed by amidase: MTO99_01905.
* Benzamide <=> Benzoate. Benzamide + H2O <=> Benzoate + Ammonia (R05590, EC 3.5.1.4). Catalysed by amidase: MTO99_01905.
* L-Fucose <=> L-Fucono-1,5-lactone. L-Fucose + NAD+ <=> L-Fucono-1,5-lactone + NADH + H+ (R08926, EC 1.1.1.122). Catalysed by D-threo-aldose 1-dehydrogenase: MTO99_02495.
* L-Fucono-1,5-lactone <=> L-Fuconate. L-Fucono-1,5-lactone + H2O <=> L-Fuconate (R10689, EC 3.1.1.120). Catalysed by L-fucono-1,5-lactonase: MTO99_02500.
* L-Fuconate <=> 2-Dehydro-3-deoxy-L-fuconate. L-Fuconate <=> 2-Dehydro-3-deoxy-L-fuconate + H2O (R03688, EC 4.2.1.68). Catalysed by L-fuconate dehydratase: MTO99_02490.
* Methanesulfonic acid <=> Sulfite. Methanesulfonic acid + Reduced FMN + Oxygen <=> FMN + Sulfite + H2O + Formaldehyde (R10206, EC 1.14.14.34, 1.14.14.5). Catalysed by FMN reductase: MTO99_02665, msuE (MTO99_18370); alkanesulfonate monooxygenase: MTO99_01325.
* 3,24-Dioxocholest-4-en-26-oyl-CoA <=> 3-Oxochol-4-en-24-oyl-CoA. 3,24-Dioxocholest-4-en-26-oyl-CoA + CoA <=> 3-Oxochol-4-en-24-oyl-CoA + Propanoyl-CoA (R13467, EC 2.3.1.16). Catalysed by acetyl-CoA acyltransferase: MTO99_01060, MTO99_05695.
* 3,22-Dioxochol-4-en-24-oyl-CoA <=> 3-Oxopregnene-20-carboxyl-CoA. 3,22-Dioxochol-4-en-24-oyl-CoA + CoA <=> 3-Oxopregnene-20-carboxyl-CoA + Acetyl-CoA (R13471, EC 2.3.1.16). Catalysed by acetyl-CoA acyltransferase: MTO99_01060, MTO99_05695.
* 3-[(3aS,4S,5R,7aS)-5-Hydroxy-7a-methyl-1-oxooctahydro-1H-inden-4-yl]-3-oxopropanoyl-CoA <=> (3aS,4S,5R,7aS)-5-Hydroxy-7a-methyl-1-oxooctahydro-1H-indene-4-carboxyl-CoA + Acetyl-CoA. 3-[(3aS,4S,5R,7aS)-5-Hydroxy-7a-methyl-1-oxooctahydro-1H-inden-4-yl]-3-oxopropanoyl-CoA + CoA <=> (3aS,4S,5R,7aS)-5-Hydroxy-7a-methyl-1-oxooctahydro-1H-indene-4-carboxyl-CoA + Acetyl-CoA (R13479, EC 2.3.1.16). Catalysed by acetyl-CoA acyltransferase: MTO99_01060, MTO99_05695.
* 9-Carboxy-6-methyl-3,7-dioxononanoyl-CoA <=> 7-Carboxy-4-methyl-5-oxoheptanoyl-CoA. 9-Carboxy-6-methyl-3,7-dioxononanoyl-CoA + CoA <=> 7-Carboxy-4-methyl-5-oxoheptanoyl-CoA + Acetyl-CoA (R13483, EC 2.3.1.16). Catalysed by acetyl-CoA acyltransferase: MTO99_01060, MTO99_05695.

Other genes on the map
* MTO99_02505: transport protein RbsD/FucU [K02431; EC 5.1.3.29]
* sfnG (MTO99_11270): dimethyl sulfone monooxygenase SfnG [K17228; EC 1.14.14.35]

Modules complete in this genome
* Formaldehyde assimilation, ribulose monophosphate pathway (M00345)
* Pentose phosphate pathway (Pentose phosphate cycle) (M00004)
* Pentose phosphate pathway, oxidative phase, glucose-6P => ribulose-5P (M00006)
* Pentose phosphate pathway, non-oxidative phase, fructose-6P => ribose-5P (M00007)
* Dissimilatory nitrate reduction, nitrate => ammonia (M00530)
* Phosphate acetyltransferase-acetate kinase pathway, acetyl-CoA => acetate (M00579)
* CAM (Crassulacean acid metabolism), dark (M00168)
* Methylcitrate cycle (M00982)
